One subsystem of Model Exported from COBRA Toolbox (sybirg/S12_gem), a genome-scale metabolic model of an organism or community that the file does not name: 4 reactions and 6 genes.

1. 2-oxoglutarate reductase;2-oxoglutarate reductase ((R)-2-hydroxyglutarate-forming)
   NAD+ + (R)-2-hydroxyglutarate ⇌ 2-oxoglutarate + NADH + H+  (unknownCompartment1)
   Genes: RPPX_RS10725

2. acetyl-CoA C-acetyltransferase;acetoacetyl-CoA thiolase;acetyl-CoA acetyltransferase;acetoacetyl-CoA beta-ketothiolase
   2 acetyl-CoA ⇌ acetoacetyl-CoA + coenzyme A  (unknownCompartment1)
   Genes: RPPX_RS13870 or RPPX_RS18415 or RPPX_RS25450

3. (S)-3-hydroxybutyryl-CoA dehydrogenase;hydroxybutyryl-coA dehydrogenase;(S)-3-hydroxybutanoyl-CoA dehydrogeanse
   NAD+ + (S)-3-hydroxybutanoyl-CoA ⇌ acetoacetyl-CoA + NADH + H+  (unknownCompartment1)
   Genes: RPPX_RS25455

4. butyryl-CoA dehydrogenase;butanoyl-CoA dehydrogenase
   butanoyl-CoA + ETF-Oxidized + H+ ⇌ crotonyl-CoA + ETF-Reduced  (unknownCompartment1)
   Genes: RPPX_RS25305
   Evidence: PMID 13130521, 13319294, 13130522, 7601336

Subsystem: L-glutamate degradation V (via hydroxyglutarate)